iPfal19 (maureencarey/paradigm): N-Glycan biosynthesis
Organism: Plasmodium falciparum 3D7
6 reactions and 6 genes.
The model file names no subsystems; reactions are grouped by the subsystem or pathway that their identifiers have in BiGG, VMH, KEGG or MetaCyc, so a group may be only a fragment of its pathway.

1. dolichyl-diphosphooligosaccharide-protein glycotransferase
   rotein-linke + 0.1 alpha-D-Glucosyl)3-(alpha-D-mannosyl)8-beta-D-mannosyl-diacetylchitobiosyldiphosphodolichol -> 0.1 Dolichol diphosphate + alpha-D-Glucosyl)3-(alpha-D-mannosyl)8-beta-D-mannosyl-diacetylchitobiosyl-L-asparagine + H  (c)
   Genes: STT3 [PF3D7_1116600] or WBP1 [PF3D7_0919600]

2. DOLDPP, EC 3.6.1.43
   0.1 Dolichol diphosphate + H2O -> 0.1 Dolichol_phosphate + H + Phosphate  (c)
   Genes: PAP2 [PF3D7_0805600]

3. Dolichyl-phosphate beta-D-mannosyltransferase
   Dolichol_phosphate + GDP D mannose -> Dolichyl phosphate D mannose + GDP  (c)
   Genes: DPM1 [PF3D7_1141600]

4. Dolichyl-phosphate-mannose-glycolipid alpha-mannosyltransferase (m5mpdol)
   Dolichyl phosphate D mannose + (alpha-D-Mannosyl)4-beta-D-mannosyl-diacetylchitobiosyldiphosphodolichol -> Dolichol_phosphate + H + (alpha-D-Mannosyl)5-beta-D-mannosyl-diacetylchitobiosyldiphosphodolichol  (c)
   Genes: GPI10 [PF3D7_1341600]

5. UDP-GlcNAc:dolichyl-phosphate N-acetylglucosaminephosphotransferase
   Dolichol_phosphate + UDP N acetyl D glucosamine -> PP-Dol(-a1)GlcNAc + UMP  (c)
   Genes: ALG7 [PF3D7_0321200]

6. Alpha-1,2-mannosyltransferase (m6mpdol)
   Dolichyl phosphate D mannose + (alpha-D-Mannosyl)5-beta-D-mannosyl-diacetylchitobiosyldiphosphodolichol -> Dolichol_phosphate + H + (alpha-D-Mannosyl)6-beta-D-mannosyl-diacetylchitobiosyldiphosphodolichol  (c)
   Genes: GPI10 [PF3D7_1341600]

Genes: STT3, WBP1, PAP2, DPM1, GPI10, ALG7